Sulfur metabolism in Brucella melitensis (strain M5-90)
Subsystem of Path2Models BMID000000140555, a genome-scale metabolic model of Brucella melitensis (strain M5-90). It holds 13 reactions and 11 genes.
The model assigns no subsystems; reactions are grouped by the KEGG pathway of their KEGG reaction, so a group may be only a fragment of its pathway. Arrows are two-way because the pipeline did not curate directions.

1. O3-acetyl-L-serine:hydrogen-sulfide 2-amino-2-carboxyethyltransferase, EC 2.5.1.47, 2.5.1.49, 2.5.1.65, 4.2.99.8
   acetate + L-cysteine zwitterion <=> O-acetyl-L-serine zwitterion + hydrogen sulfide  (intracellular)
   Genes: BM590_A1051 or BM590_A1953

2. acetyl-CoA:L-serine O-acetyltransferase, EC 2.3.1.30
   CoA + O-acetyl-L-serine zwitterion <=> acetyl-CoA(4-) + L-serine  (intracellular)
   Genes: BM590_A1264

3. O4-succinyl-L-homoserine:hydrogen sulfide S-(3-amino-3-carboxypropyl)transferase, EC 2.5.1.-, 2.5.1.48, 4.2.99.9
   O-succinyl-L-homoserinate(1-) + hydrogen sulfide <=> homocysteine zwitterion + succinate(2-)  (intracellular)
   Genes: BM590_A0332

4. hydrogen-sulfide:NADP+ oxidoreductase, EC 1.8.1.2, 1.8.2.2
   3 H2O + 3 NADP(+) + hydrogen sulfide <=> 3 H(+) + 3 NADPH + HSO(3)(-)  (intracellular)
   Genes: BM590_A0190 or BM590_B0226

5. adenosine 3',5'-bisphosphate,sulfite:oxidized-thioredoxin oxidoreductase (3'-phosphoadenosine-5'-phosphosulfate -forming), EC 1.8.4.8
   H(+) + thioredoxin disulfide + adenosine 3',5'-bisphosphate + HSO(3)(-) <=> thioredoxin + 3'-phosphoadenosine-5'-phosphosulfate  (intracellular)
   Genes: BM590_A0191

6. ATP:adenylylsulfate 3'-phosphotransferase, EC 2.7.1.25
   H(+) + 3'-phosphoadenosine-5'-phosphosulfate + ADP <=> adenosine 5'-phosphosulfate + ATP  (intracellular)
   Genes: BM590_A0202 or BM590_A0203

7. ATP:sulfate adenylyltransferase, EC 2.7.7.4
   H(+) + ATP + sulfate <=> diphosphate(3-) + adenosine 5'-phosphosulfate  (intracellular)
   Genes: BM590_A0201 or BM590_A0202

8. 3'-Phospho-5'-adenylyl sulfate 3'-phosphohydrolase, EC 3.1.3.7
   H2O + 3'-phosphoadenosine-5'-phosphosulfate <=> adenosine 5'-phosphosulfate + phosphate  (intracellular)
   Genes: BM590_A0203 or BM590_A0202

9. ADP:sulfate adenylyltransferase, EC 2.7.7.5
   H(+) + sulfate + ADP <=> adenosine 5'-phosphosulfate + phosphate  (intracellular)
   Genes: BM590_A0201 or BM590_A0202

10. Adenylylsulfate sulfohydrolase, EC 3.6.2.1
   H2O + adenosine 5'-phosphosulfate <=> 2 H(+) + AMP + sulfate  (intracellular)
   Genes: BM590_A0201 or BM590_A0202

11. Hydrogen-sulfide:ferredoxin oxidoreductase, EC 1.8.7.1
   8 H(+) + 3 reduced ferredoxin + HSO(3)(-) <=> 3 oxidized ferredoxin + 3 H2O + hydrogen sulfide  (intracellular)
   Genes: BM590_A0190 or BM590_B0226

12. hydrogen-sulfide:acceptor oxidoreductase, EC 1.8.99.1
   3 H2O + hydrogen sulfide + an oxidized electron acceptor <=> 6 H(+) + AH2 + HSO(3)(-)  (intracellular)
   Genes: BM590_A0190 or BM590_B0226

13. Succinyl-CoA:L-homoserine O-succinyltransferase, EC 2.3.1.46
   CoA + O-succinyl-L-homoserinate(1-) <=> L-homoserine zwitterion + succinyl-CoA(5-)  (intracellular)
   Genes: BM590_B0462

Genes: BM590_A0201, BM590_A0202, BM590_A0203, BM590_A0332, BM590_A1051, BM590_A1953, BM590_A1264, BM590_B0462, BM590_A0191, BM590_A0190, BM590_B0226